SRR9275130.asm1 (Gibbons-Lab/2021_microbiome_course_data): genome-scale metabolic model of an organism or community that the file does not name
File SRR9275130.asm1.xml.gz in the GitHub repository Gibbons-Lab/2021_microbiome_course_data.
Description: This model was built with CarveMe version 1.5.1

The model has 2619 reactions, 1598 metabolites and 715 genes. Metabolites by compartment: cytosol 1066, periplasm 273, extracellular space 259.
The model file names no subsystems; reactions are grouped by the subsystem or pathway that their identifiers have in BiGG, VMH, KEGG or MetaCyc, so a group may be only a fragment of its pathway.

Subsystems (reactions, genes):
- Exchange and demand reactions: 253, 0
- Transport, Inner Membrane: 228, 72
- Transport: 138, 84
- Alternate Carbon Metabolism: 131, 104
- Cofactor and Prosthetic Group Biosynthesis: 123, 105
- Nucleotide Salvage Pathway: 116, 64
- Transport, Outer Membrane Porin: 105, 4
- Glycerophospholipid metabolism: 102, 15
- PHAs Metabolism: 94, 3
- Inorganic Ion Transport and Metabolism: 60, 48
- Transport, Outer Membrane: 53, 9
- Reactions with no subsystem: 48, 34
- Nucleotide Metabolism: 45, 16
- Cell Envelope Biosynthesis: 43, 34
- Arginine and proline metabolism: 41, 24
- Transport, extracellular: 41, 29
- Amino Acid Metabolism: 34, 24
- Fatty Acid Metabolism: 32, 11
- Murein Recycling: 31, 15
- Methionine Metabolism: 30, 20
- Glycolysis / Gluconeogenesis: 29, 48
- Purine and Pyrimidine Biosynthesis: 28, 32
- Oxidative Phosphorylation: 25, 32
- Membrane Lipid Metabolism: 24, 11
- Valine, leucine, and isoleucine metabolism: 22, 18
- Tyrosine, Tryptophan, and Phenylalanine Metabolism: 22, 27
- Cofactor and Prosthetic Group Metabolism: 22, 23
- Pyrimidine metabolism: 20, 7
- Folate Metabolism: 19, 21
- Histidine metabolism: 19, 17
- Pyruvate metabolism: 18, 24
- Butanoate metabolism: 17, 17
- Amino acids and related molecules: 17, 11
- Transport, solvent extrusion: 17, 7
- Cysteine Metabolism: 16, 23
- Threonine and Lysine Metabolism: 16, 18
- Citric Acid Cycle: 15, 15
- Pentose phosphate pathway: 15, 17
- Glycine and Serine Metabolism: 13, 17
- Nitrogen metabolism: 12, 9
- Carbohydrates and related molecules: 12, 7
- Murein Biosynthesis: 11, 5
- Xenobiotic tolerance: 11, 4
- Purine metabolism: 10, 7
- ATP-driven transport: 10, 7
- Aromatic Compounds Degradation, Toluene Pathway: 9, 1
- Alanine and Aspartate Metabolism: 9, 15
- Glycine, serine and threonine metabolism: 9, 10
- Transport of unknown mechanism: 8, 1
- Carbohydrate Metabolism: 8, 5
- Nucleotides: 8, 8
- Iron uptake and metabolism: 8, 2
- Polyprenyl Metabolism: 8, 4
- Lipid Metabolism: 8, 5
- Glutamate metabolism: 8, 16
- Metabolite Repair: 8, 2
- Central Metabolism: 7, 8
- Nucleotides and nucleic acids: 7, 3
- Alternate Carbon, Levulinate Metabolism: 7, 2
- Fructose and mannose metabolism: 7, 7
- Lipids: 7, 7
- Aromatic Compound degradation: 7, 7
- Alternate Carbon and Nitrogen source, Amines and Polyamines Metabolism: 7, 2
- Starch and sucrose metabolism: 7, 6
- Valine, leucine and isoleucine degradation: 7, 4
- Fatty acid activation: 7, 7
- Mannan Metabolism: 7, 1
- Aromatic Compounds Degradation, B Ketoadipate pathway: 6, 0
- Fatty Acid Degradation: 6, 8
- Propanoate metabolism: 6, 5
- Vitamins and Cofactor Biosynthesis: 6, 4
- Galactose metabolism: 6, 5
- NAD Metabolism: 6, 4
- Transport, ABC system: 5, 4
- Glyoxylate Metabolism: 5, 4
- Lysine biosynthesis: 5, 4
- Methylglyoxal Metabolism: 5, 8
- Energy Production and Conversion: 5, 4
- Redox Metabolism: 5, 7
- Pyrimidine catabolism: 5, 5
- Secondary transporters: 5, 6
- 4 hydroxyphenylacetate catabolism: 5, 1
- Folate biosynthesis: 5, 3
- Terpenoid backbone biosynthesis: 5, 4
- Xylan Metabolism: 5, 3
- Anaplerotic Reactions: 5, 6
- Selenoamino acid metabolism: 4, 5
- Alginate biosynthesis: 4, 2
- Phenylalanine, tyrosine and tryptophan biosynthesis: 4, 3
- Heavy Metal Tolerance: 4, 1
- Glyoxylate and dicarboxylate metabolism: 4, 6
- Sterol Biosynthesis: 4, 1
- Fatty acid synthesis: 4, 7
- TCA cycle: 4, 8
- Stickland Reaction: 4, 2
- Riboflavin metabolism: 3, 5
- Thiamine metabolism: 3, 2
- Sulfur metabolism: 3, 4
- Other Amino Acid Metabolism: 3, 2
- Membrane bioenergetics: 3, 3
- One carbon pool by folate: 3, 4
- Inositol phosphate metabolism: 3, 3
- Pantothenate and CoA biosynthesis: 2, 2
- Ubiquinone and other terpenoid-quinone biosynthesis: 2, 1
- Benzoate degradation: 2, 1
- Aromatic Acid Breakdown: 2, 2
- aminophosphonate metabolism: 2, 2
- Phosphonate and phosphinate metabolism: 2, 2
- Coenzymes and prosthetic groups: 2, 2
- Purine metabolism (De novo): 2, 2
- Glycerolipid metabolism: 2, 4
- Tryptophan metabolism: 2, 4
- beta-Alanine metabolism: 2, 2
- Nicotinate and nicotinamide metabolism: 2, 2
- ROS Detoxification: 2, 2
- Phosphate and sulfur: 2, 0
- Oxidoreduction of electron transfer metabolites: 2, 2
- Cholesterol metabolism: 2, 3
- Putative Transporters: 2, 2
- Glucan Metabolism: 2, 2
- Glutathione metabolism: 2, 2
- Nitrite metabolism: 2, 2
- Tyrosine metabolism: 2, 1
- Amino acid metabolism: Valine, Leucine and Isoleucine biosynthesis: 2, 1
- Channel-type facilitator: 2, 5
- Cell Wall/Membrane/Envelope Metabolism: 2, 2
- Mannitol Metabolism: 2, 0
- Biomass and maintenance functions: 2, 2
- Vitamin B6 metabolism: 2, 1
- Inorganic polyphosphates metabolism: 2, 1
- Aminosugar metabolism: 2, 5
- Alternate Carbon: 1, 1
- Urea cycle and metabolism of amino groups: 1, 1
- Cofactor and Prosthetic Group Biosynthesis, Thiamine Metabolism: 1, 0
- PHB byosynthesis: 1, 1
- Pentose and glucuronate interconversions: 1, 1
- Alternate Carbon, Butanediol Metabolism: 1, 1
- Vitamins & Cofactor Biosynthesis: 1, 0
- Amino acid metabolism: Cysteine and Methionine metabolism: 1, 1
- IMP Biosynthesis: 1, 2
- 1 2 Propanediol Catabolism: 1, 2
- Lysine degradation: 1, 0
- Alanine, aspartate and glutamate metabolism: 1, 1
- arsenate detoxification II: 1, 1
- Cell Envelope Biosynthesis, Cellulose Metabolism: 1, 1
- Other function: 1, 1
- Alternate Carbon and Nitrogen source, D Amino acids Metabolism: 1, 0
- Alternate Carbon and Nitrogen source, Ectoine Metabolism: 1, 0
- Pyrimidine Biosynthesis: 1, 1
- Methionine Salvage: 1, 0
- Energy Metabolism: 1, 2
- Methane metabolism: 1, 1
- Vitamin B12 and protoheme metabolism: 1, 1
- Photorespiration/Glyoxylate Degredation: 1, 1
- Calvin cycle/Pentose phosphate pathway: 1, 0
- Phenylacetyl-CoA pathway: 1, 1
- Teichoic acid biosynthesis: 1, 1
- Sulfite metabolism: 1, 0
- Citrate cycle (TCA cycle): 1, 1
- Fatty acid elongation: 1, 5
- Laminarine Metabolism: 1, 1
- Membrane Metabolism: 1, 2
- Photosynthesis: 1, 1
- Cofactor and Prosthetic Group Biosynthesis, Terpenoid backbone biosynthesis: 1, 1
- Inositol Metabolism: 1, 1
- Cofactor biosynthesis: Folate biosynthesis: 1, 2
- Respiratory chain: 1, 6
- Other: 1, 0
- Porphyrin and chlorophyll metabolism: 1, 1
- Gluconeogenesis: 1, 0
- Phenylalanine metabolism: 1, 0
- Aromatic Compounds Degradation, Phenylacetyl CoA Catabolom: 1, 1
- Glyoxylate Biosynthesis: 1, 0
- CoA Biosynthesis: 1, 1
- Translation: 1, 1
- Glycogen and sucrose metabolism: 1, 1
- FUM transport: 1, 1
- Thiamin Biosynthesis: 1, 1

Biomass reaction Biomass reaction: 0.000223 10-Formyltetrahydrofolate + 0.513689 L-Alanine + 0.000223 S-Adenosyl-L-methionine + 0.295792 L-Arginine + 0.241055 L-Asparagine + 0.241055 L-Aspartate + 54.1248 ATP + 0.005205 Calcium + 0.005205 Chloride + 0.000576 Coenzyme A + 0.0001 Co2+ + 0.133508 CTP + 0.000709 Copper + 0.09158 L-Cysteine + 0.026166 DATP + 0.027017 DCTP + 0.027017 DGTP + 0.026166 DTTP + 0.000223 Flavin adenine dinucleotide oxidized + 0.006715 Fe2+ + 0.007808 Iron (Fe3+) + 0.26316 L-Glutamine + 0.26316 L-Glutamate + 0.612638 Glycine + 0.215096 GTP + 48.6015 H2O + 0.094738 L-Histidine + 0.290529 L-Isoleucine + 0.195193 Potassium + 0.450531 L-Leucine + 0.343161 L-Lysine + 0.153686 L-Methionine + 0.008675 Magnesium + 0.000223 5,10-Methylenetetrahydrofolate + 0.000691 Manganese + 0.0001 Menaquinol 8 + 0.001831 Nicotinamide adenine dinucleotide + 0.000447 Nicotinamide adenine dinucleotide phosphate + 0.185265 L-Phenylalanine + 0.221055 L-Proline + 0.000223 Pyridoxal 5'-phosphate + 0.000223 Riboflavin C17H20N4O6 + 0.215792 L-Serine + 0.004338 Sulfate + 0.000223 5,6,7,8-Tetrahydrofolate + 0.000223 Thiamine diphosphate + 0.253687 L-Threonine + 0.056843 L-Tryptophan + 0.137896 L-Tyrosine + 0.1 Undecaprenyl-diphospho-N-acetylmuramoyl-(N-acetylglucosamine)-L-ala-D-glu-meso-2,6-diaminopimeloyl-D-ala-D-ala + 0.144104 UTP + 0.423162 L-Valine + 0.000341 Zinc => 53.95 ADP + 53.95 H+ + 53.9457 Phosphate + 0.773903 Diphosphate